One subsystem of 28188.26 (emmamglass/PATHGENN), a genome-scale metabolic model of Capnocytophaga canimorsus: 14 reactions and 12 genes.
The model file names no subsystems; reactions are grouped by the subsystem or pathway that their identifiers have in BiGG, VMH, KEGG or MetaCyc, so a group may be only a fragment of its pathway.
Identifiers like ccm:Ccan_19180 are KEGG genes, often of other species, which seem to stand in for this genome's matching genes.

1. 5-Formyltetrahydrofolate Cyclo-Ligase, EC 6.3.3.2
   5-Formyltetrahydrofolate + ATP → 5-10-Methenyltetrahydrofolate + ADP + Phosphate  (cytosol)
   Genes: ccm:Ccan_19180

2. N2-Formyl-N1-(5-phospho-D-ribosyl)glycinamide formyltransferase, EC 2.1.2.2
   N-Formyl-GAR + 2 H+ + Tetrahydrofolate ⇌ GAR + H2O + 5-10-Methenyltetrahydrofolate  (cytosol)
   Genes: ccm:Ccan_00740

3. Methenyltetrahydrofolate Cyclohydrolase, EC 3.5.4.9
   H+ + 10-Formyltetrahydrofolate ⇌ H2O + 5-10-Methenyltetrahydrofolate  (cytosol)
   Genes: ccm:Ccan_14800

4. Methylenetetrahydrofolate Dehydrogenase (Nadp+), EC 1.5.1.5
   NADPH + 5-10-Methenyltetrahydrofolate ⇌ NADP + 5-10-Methylenetetrahydrofolate  (cytosol)
   Genes: ccm:Ccan_14800

5. RXN-6321, EC 2.1.2.10
   H+ + 5-Formyltetrahydrofolate → H2O + 5-10-Methenyltetrahydrofolate  (cytosol)
   Genes: ccm:Ccan_00710

6. 5-methyltetrahydrofolate:NADP+ oxidoreductase, EC 1.5.1.20
   NADP + 5-Methyltetrahydrofolate → NADPH + H+ + 5-10-Methylenetetrahydrofolate  (cytosol)

7. 10-Formyltetrahydrofolate:L-methionyl-tRNA N-formyltransferase, EC 2.1.2.9
   10-Formyltetrahydrofolate + L-Methionyl-tRNA ⇌ N-Formylmethionyl-tRNA + H+ + Tetrahydrofolate  (cytosol)
   Genes: chrz:CO230_08600 or esi:Exig_1926 or ccm:Ccan_10860 or srb:P148_SR1C001G0826

8. 5,6,7,8-Tetrahydrofolate:Nadp+ Oxidoreductase, EC 1.5.1.3
   Folate + 2 NADPH + 2 H+ ⇌ 2 NADP + Tetrahydrofolate  (cytosol)
   Genes: ccm:Ccan_01170 or seon:BWZ22_08725 or taj:C1A40_09430

9. 5,6,7,8-tetrahydrofolate:NADP+ oxidoreductase, EC 1.5.1.3
   NADP + Tetrahydrofolate ⇌ NADPH + H+ + Dihydrofolate  (cytosol)
   Genes: ccm:Ccan_01170 or seon:BWZ22_08725 or taj:C1A40_09430

10. Dihydrofolate:NAD+ oxidoreductase, EC 1.5.1.3
   NAD + Dihydrofolate ⇌ NADH + H+ + Folate  (cytosol)
   Genes: ccm:Ccan_01170 or seon:BWZ22_08725 or taj:C1A40_09430

11. 5,6,7,8-Tetrahydrofolate:NAD+ oxidoreductase, EC 1.5.1.3
   2 NAD + Tetrahydrofolate ⇌ 2 NADH + 2 H+ + Folate  (cytosol)
   Genes: ccm:Ccan_01170 or seon:BWZ22_08725 or taj:C1A40_09430

12. Dihydrofolate:NADP+ oxidoreductase, EC 1.5.1.3
   NADP + Dihydrofolate ⇌ NADPH + H+ + Folate  (cytosol)
   Genes: ccm:Ccan_01170 or seon:BWZ22_08725 or taj:C1A40_09430

13. 5,6,7,8-Tetrahydrofolate:NAD+ oxidoreductase, EC 1.5.1.3
   NADH + H+ + Dihydrofolate ⇌ NAD + Tetrahydrofolate  (cytosol)
   Genes: ccm:Ccan_01170 or seon:BWZ22_08725 or taj:C1A40_09430

14. Formate--Tetrahydrofolate Ligase, EC 6.3.4.3
   ATP + Formate + Tetrahydrofolate ⇌ ADP + Phosphate + 10-Formyltetrahydrofolate  (cytosol)
   Genes: ccm:Ccan_10730

Subsystem: One carbon pool by folate